One subsystem of 121114_Recon2betaRecon (opencobra/cobratoolbox), a genome-scale metabolic model of Homo sapiens: 7 reactions and 5 genes.

- H2O + Flavin adenine dinucleotide oxidized → 2 proton + AMP + FMN in the cytosol. FAD diphosphatase (EC 3.6.1.9), encoded by ENPP1. PMID 1315502.
- H2O + FMN → hydrogenphosphate + Riboflavin in the cytosol. acid phosphatase (FMN) (EC 3.1.3.2), encoded by (ACP1) or (ACP1) or (ACP1). PMID 8522318. INVALID ECO TERM: IFH
- ATP(4-) + Riboflavin → ADP + proton + FMN in the cytosol. riboflavin kinase (EC 2.7.1.26), encoded by RFK.
- ATP(4-) + proton + FMN → Diphosphate + Flavin adenine dinucleotide oxidized in the cytosol. FMN adenylyltransferase (EC 2.7.7.2), encoded by (FLAD1) or (FLAD1). PMID 16643857, 17049878.
- proton + Nicotinamide adenine dinucleotide - reduced + Flavin adenine dinucleotide oxidized ⇌ Nicotinamide adenine dinucleotide + FADH2(2-) in the cytosol. RE3347 (EC 1.5.1.29), no gene assigned. PMID 10620517.
- H2O + Flavin adenine dinucleotide oxidized → 2 proton + AMP + FMN in the extracellular space. FAD diphosphatase (EC 3.6.1.18, 3.6.1.9), encoded by ENPP1.
- O2 + 4 proton + 4 Fe2+ → 2 H2O + 4 Fe3+ in the cytosol. ferroxidase (EC 1.16.3.1), encoded by HEPH.

Genes: ACP1, ENPP1, FLAD1, RFK, HEPH

Subsystem: Vitamin B2 metabolism